MetaCyc:Rubisco shunt in an organism or community that the file does not name
Subsystem of Model Exported from COBRA Toolbox (emilpaulitz/PCM), a genome-scale metabolic model of an organism or community that the file does not name. It holds 20 reactions and 15 genes.

1. Pyr kinase (PyrK_h_EXP_1), EC 2.7.1.40
   Adenosine 5-diphosphate + Phosphoenolpyruvate + H+, proton → Adenosine 5-triphosphate + Pyruvate  (chloroplast)
   Genes: ATN13_1G39140 and ATN13_3G32230

2. Ru5P kinase (Ru5PK_h), EC 2.7.1.19
   Adenosine 5-triphosphate + Ribulose 5-phosphate → Adenosine 5-diphosphate + H+, proton + Ribulose 1,5-bisphosphate  (chloroplast)
   Genes: ATN13_1G38740

3. Pyr kinase (PyrK_h_EXP_2), EC 2.7.1.40
   Adenosine 5-diphosphate + Phosphoenolpyruvate + H+, proton → Adenosine 5-triphosphate + Pyruvate  (chloroplast)
   Genes: ATN13_3G32230 and ATN13_5G52030

4. D-Fructose 6-phosphate:D-glyceraldehyde-3-phosphate glycolaldehyde transferase (reversible) (R01067_REV_EXP_1), EC 2.2.1.1
   2 H+, proton + Xylulose 5-phosphate + Erythrose 4-phosphate → D-Fructose 6-phosphate + Glyceraldehyde 3-phosphate  (chloroplast)
   Genes: ATN13_2G44400

5. D-Fructose 6-phosphate:D-glyceraldehyde-3-phosphate glycolaldehyde transferase (R01067_EXP_1), EC 2.2.1.1
   D-Fructose 6-phosphate + Glyceraldehyde 3-phosphate → 2 H+, proton + Xylulose 5-phosphate + Erythrose 4-phosphate  (chloroplast)
   Genes: ATN13_2G44400

6. D-Fructose 6-phosphate:D-glyceraldehyde-3-phosphate glycolaldehyde transferase (reversible) (R01067_REV_EXP_2), EC 2.2.1.1
   2 H+, proton + Xylulose 5-phosphate + Erythrose 4-phosphate → D-Fructose 6-phosphate + Glyceraldehyde 3-phosphate  (chloroplast)
   Genes: ATN13_3G55910

7. D-Fructose 6-phosphate:D-glyceraldehyde-3-phosphate glycolaldehyde transferase (R01067_EXP_2), EC 2.2.1.1
   D-Fructose 6-phosphate + Glyceraldehyde 3-phosphate → 2 H+, proton + Xylulose 5-phosphate + Erythrose 4-phosphate  (chloroplast)
   Genes: ATN13_3G55910

8. sedoheptulose-7-phosphate:D-glyceraldehyde-3-phosphate glyceronetransferase (R08575), EC 2.2.1.2
   2 H+, proton + Glyceraldehyde 3-phosphate + Sedoheptulose 7-phosphate → D-Fructose 6-phosphate + Erythrose 4-phosphate  (chloroplast)
   Genes: ATN13_5G21230

9. sedoheptulose-7-phosphate:D-glyceraldehyde-3-phosphate glyceronetransferase (reversible) (R08575_REV), EC 2.2.1.2
   D-Fructose 6-phosphate + Erythrose 4-phosphate → 2 H+, proton + Glyceraldehyde 3-phosphate + Sedoheptulose 7-phosphate  (chloroplast)
   Genes: ATN13_5G21230

10. D-Ribulose-5-phosphate 3-epimerase (reversible) (R01529_REV), EC 5.1.3.1
   Xylulose 5-phosphate → Ribulose 5-phosphate  (chloroplast)
   Genes: ATN13_5G60290

11. D-Ribulose-5-phosphate 3-epimerase (R01529), EC 5.1.3.1
   Ribulose 5-phosphate → Xylulose 5-phosphate  (chloroplast)
   Genes: ATN13_5G60290

12. RuBisCO (RBC_h_EXP_1), EC 4.1.1.39
   H2O, water + Ribulose 1,5-bisphosphate + CO2, carbon dioxide → 2 H+, proton + 2 3-Phosphoglycerate + rubisco carboxylation/oxygenation constraint  (chloroplast)
   Genes: ATN13_CG10310 and ATN13_1G60070

13. D-phosphoglycerate 2,3-phosphomutase (reversible) (R01518_REV_EXP_1), EC 5.4.2.11
   3-Phosphoglycerate → 2-Phosphoglycerate  (chloroplast)
   Genes: ATN13_1G30680

14. 2-phospho-D-glycerate hydro-lyase (phosphoenolpyruvate-forming) (R00658), EC 4.2.1.11
   2-Phosphoglycerate → H2O, water + Phosphoenolpyruvate  (chloroplast)
   Genes: ATN13_1G66490

15. 2-phospho-D-glycerate hydro-lyase (phosphoenolpyruvate-forming) (reversible) (R00658_REV), EC 4.2.1.11
   H2O, water + Phosphoenolpyruvate → 2-Phosphoglycerate  (chloroplast)
   Genes: ATN13_1G66490

16. D-phosphoglycerate 2,3-phosphomutase (R01518_EXP_1), EC 5.4.2.11
   2-Phosphoglycerate → 3-Phosphoglycerate  (chloroplast)
   Genes: ATN13_1G30680

17. D-phosphoglycerate 2,3-phosphomutase (reversible) (R01518_REV_EXP_2), EC 5.4.2.11
   3-Phosphoglycerate → 2-Phosphoglycerate  (chloroplast)
   Genes: ATN13_1G70270

18. D-phosphoglycerate 2,3-phosphomutase (R01518_EXP_2), EC 5.4.2.11
   2-Phosphoglycerate → 3-Phosphoglycerate  (chloroplast)
   Genes: ATN13_1G70270

19. RuBisCO (RBC_h_EXP_2), EC 4.1.1.39
   H2O, water + Ribulose 1,5-bisphosphate + CO2, carbon dioxide → 2 H+, proton + 2 3-Phosphoglycerate + rubisco carboxylation/oxygenation constraint  (chloroplast)
   Genes: ATN13_CG10310 and ATN13_5G38350

20. RuBisCO (RBC_h_EXP_3), EC 4.1.1.39
   H2O, water + Ribulose 1,5-bisphosphate + CO2, carbon dioxide → 2 H+, proton + 2 3-Phosphoglycerate + rubisco carboxylation/oxygenation constraint  (chloroplast)
   Genes: ATN13_CG10310 and ATN13_5G38360

Genes: ATN13_1G39140, ATN13_3G32230, ATN13_5G52030, ATN13_1G66490, ATN13_2G44400, ATN13_3G55910, ATN13_1G30680, ATN13_1G70270, ATN13_5G60290, ATN13_5G21230, ATN13_CG10310, ATN13_1G60070, ATN13_5G38350, ATN13_5G38360, ATN13_1G38740